AGORA2 Lactobacillus iners SPIN 1401G: Vitamin A metabolism
Organism: Lactobacillus iners SPIN 1401G
4 reactions and 4 genes.
Reactions are grouped by the subsystem they have in other AGORA2 strains.

reaction | equation | compartment | EC | gene rule | PMID
RDH1: Retinol Dehydrogenase (All-Trans) | NAD+ + All-trans-Retinol <=> H+ + NADH + All-trans-Retinal | cytoplasm | 1.1.1.1, 1.1.1.105 | HMPREF9210_RS01470 | -
RETI1: Retinol Isomerase (11-Cis) | All-trans-Retinol <=> 11-cis-retinol | cytoplasm | 5.2.1.7 | tpiA | -
HMR_6671: Long-Chain-Alcohol O-Fatty-Acyltransferase | Palmitoyl-CoA (n-C16:0CoA) + 11-cis-retinol <=> 11-Cis-Retinyl-Palmitate + CoA | cytoplasm | 2.3.1.75, 2.3.1.76, 2.3.1.135 | HMPREF9210_RS01530 or WP_006733630.1 | -
RTNLAT: Acyl-CoA:retinol O-acyltransferase | Acyl coenzyme A + All-trans-Retinol <=> Retinyl Ester + CoA + H+ | cytoplasm | - | HMPREF9210_RS01530 or WP_006733630.1 | -

Genes: HMPREF9210_RS01530, WP_006733630.1, HMPREF9210_RS01470, tpiA